KBase model GCF_001027285.1, a genome-scale metabolic model of Archangium gephyra: subsystems with one or two reactions
The model file names no subsystems; reactions are grouped by the subsystem or pathway that their identifiers have in BiGG, VMH, KEGG or MetaCyc, so a group may be only a fragment of its pathway.

- H2O + Isochorismate → Pyruvate + 2,3-Dihydroxy-2,3-dihydrobenzoate in the cytosol. Isochorismate pyruvate-hydrolase (EC 3.3.2.1), encoded by AA314_RS32935 and AA314_RS09615.
- Isochorismate → Pyruvate + SALC in the cytosol. isochorismate pyruvate-lyase (salicylate-forming) (EC 4.2.99.21), encoded by AA314_RS01665.
Subsystem: Biosynthesis of siderophore group nonribosomal peptides

- NADP + (S)-3-Hydroxybutyryl-CoA ⇌ NADPH + H+ + Acetoacetyl-CoA in the cytosol. (S)-3-Hydroxybutanoyl-CoA:NADP+ oxidoreductase (EC 1.1.1.157), encoded by AA314_RS18985 and AA314_RS26930.
- H2O + 3-oxoadipate-enol-lactone → H+ + 3-Oxoadipate in the cytosol. 4-Carboxymethylbut-3-en-4-olide enol-lactonohydrolase (EC 3.1.1.24), encoded by AA314_RS28455.
Subsystem: Benzoate degradation

- H2O + ATP + GTP + Sulfate ⇌ Phosphate + PPi + GDP + H+ + APS in the cytosol. Sulfate adenyltransferase, encoded by AA314_RS31550.
- H2S2O3 + O-Acetyl-L-serine + trdrd → Acetate + H+ + Sulfite + L-Cysteine + trdox in the cytosol. O3-acetyl-L-serine:thiosulfate 2-amino-2-carboxyethyltransferase (reducing, L-cysteine-forming) (EC 2.5.1.47, 2.5.1.49), encoded by AA314_RS36970 and AA314_RS03355 and AA314_RS04495.
Subsystem: Cysteine Metabolism

- Glycerol-3-phosphate + Ubiquinone-8 → Glycerone-phosphate + Ubiquinol-8 in the cytosol. sn-glycerol 3-phosphate:ubiquinone-8 oxidoreductase (EC 1.1.5.3, 1.1.99.5), encoded by AA314_RS52160.
- Glycerol-3-phosphate + 2-Demethylmenaquinone 8 → Glycerone-phosphate + 2-Demethylmenaquinol 8 in the cytosol. anaerobic glycerol-3-phosphate dehydrogenase (EC 1.1.5.3, 1.1.99.5), encoded by AA314_RS52160.
Subsystem: glycerol-3-phosphate to cytochrome bo oxidase electron transfer

- D-Arabinose5-phosphate ⇌ D-Ribulose5-phosphate in the cytosol. D-arabinose-5-phosphate aldose-ketose-isomerase (EC 5.3.1.13), encoded by AA314_RS41850.
Subsystem: superpathway of (Kdo)2-lipid A biosynthesis

- H2O + PPi → 2 Phosphate + H+ in the cytosol. diphosphate phosphohydrolase (EC 3.6.1.1), encoded by AA314_RS38960 and AA314_RS39435 and AA314_RS08905.
Subsystem: (aminomethyl)phosphonate degradation

- L-Serine + Homocysteine ⇌ H2O + Cystathionine in the cytosol. L-Serine hydro-lyase (adding homocysteine) (EC 4.2.1.22), encoded by AA314_RS45255 and AA314_RS38680.
Subsystem: Methionine Metabolism

- H2O + D-O-Phosphoserine → Phosphate + D-Serine in the cytosol. D-O-Phosphoserine phosphohydrolase (EC 3.1.3.3), encoded by AA314_RS05845.
Subsystem: Amino acids and related molecules

- NADH + O2 + 2 H+ + 1-Hydroxy-2-naphthoate → H2O + NAD + CO2 + 1,2-Naphthalenediol in the cytosol. 1-hydroxy-2-naphthoate,NADH:oxygen oxidoreductase (2-hydroxylating, decarboxylating) (EC 1.14.13.1, 1.14.13.135), encoded by AA314_RS20175 and AA314_RS33985.
Subsystem: Polycyclic aromatic hydrocarbon degradation

- H2O [cytosol] → H2O [extracellular space]. H2Ot5, no gene assigned.
- L-Glutamate [extracellular space] + H+ [extracellular space] ⇌ L-Glutamate [cytosol] + H+ [cytosol]. GLUt2, encoded by AA314_RS36655.
Subsystem: Transport, Vacuolar

- H2O + Inositol 1-phosphate → Phosphate + L-Inositol in the cytosol. 1D-myo-Inositol 1-phosphate phosphohydrolase (EC 3.1.3.25), encoded by AA314_RS15580.
- H2O + Inositol 4-phosphate → Phosphate + L-Inositol in the cytosol. 1D-myo-Inositol 4-phosphate phosphohydrolase (EC 3.1.3.25), encoded by AA314_RS15580.
Subsystem: Inositol phosphate metabolism

- S-Dihydroorotate + Menaquinone 8 → Orotate + Menaquinol 8 in the cytosol. dihydroorotic acid (menaquinone-8) (EC 1.3.3.1), encoded by AA314_RS32450.
Subsystem: Purine and Pyrimidine Biosynthesis

- UDP-N-acetyl-D-mannosamine + Undecaprenyl diphospho N-acetyl-glucosamine ⇌ UDP + N-Acetyl-beta-D-mannosaminyl-1,4-N-acetyl-D- glucosaminyldiphosphoundecaprenol in the cytosol. UDP-N-acetyl-D-mannosamine:N-acetyl-beta-D-glucosaminyldiphosphoundecaprenol beta-1,4-N-acetylmannosaminyltransferase (EC 2.4.1.187), encoded by AA314_RS03175.
Subsystem: poly(ribitol phosphate) wall teichoic acid biosynthesis I (B. subtilis)

- L-Glutamate + L-3-Cyanoalanine ⇌ H2O + gamma-Glutamyl-beta-cyanoalanine in the cytosol. (5-Glutamyl)-peptide:amino-acid 5-glutamyltransferase (EC 2.3.2.2), encoded by AA314_RS01955 and AA314_RS13165.
Subsystem: Cyanoamino acid metabolism

- Muconolactone ⇌ H+ + cis,cis-Muconate in the cytosol. 2,5-Dihydro-5-oxofuran-2-acetate lyase (decyclizing) (EC 5.5.1.1), encoded by AA314_RS13360 and AA314_RS45865.
Subsystem: catechol degradation to beta-ketoadipate

- Isopentenyldiphosphate + all-trans-Hexaprenyl diphosphate → PPi + H+ + all-trans-Heptaprenyl diphosphate in the cytosol. trans-hexaprenyltranstransferase (EC 2.5.1.-, 2.5.1.30), encoded by AA314_RS25445.
Subsystem: Teichoic acid biosynthesis

- Glycerol-3-phosphate + strcoa → CoA + 1-octadecanoyl-sn-glycerol 3-phosphate in the cytosol. acyl-CoA:sn-glycerol-3-phosphate 1-O-acyltransferase (EC 2.3.1.15), encoded by AA314_RS23120 or (AA314_RS20290 and AA314_RS14150 and AA314_RS35595).
Subsystem: superpathway of phospholipid biosynthesis I (bacteria)

- Sedoheptulose 1,7-bisphosphate ⇌ Glycerone-phosphate + D-Erythrose4-phosphate in the cytosol. Sedoheptulose 1,7-bisphosphate D-glyceraldehyde-3-phosphate-lyase (EC 4.1.2.-, 4.1.2.13), encoded by AA314_RS26255.
- D-fructose-6-phosphate + Glyceraldehyde3-phosphate ⇌ D-Xylulose5-phosphate + D-Erythrose4-phosphate in the cytosol. D-Fructose 6-phosphate:D-glyceraldehyde-3-phosphate glycolaldehyde transferase (EC 2.2.1.1), encoded by AA314_RS00610.
Subsystem: Carbon fixation in photosynthetic organisms

- ATP + NH3 + Undecaprenyl-diphospho-N-acetylmuramoyl-(N-acetylglucosamine)-L-alanyl-D-glutamyl-L-lysyl-D-alanyl-D-alanine → ADP + Phosphate + H+ + Undecaprenyl-diphospho-N-acetylmuramoyl-(N-acetylglucosamine)-L-alanyl-D-glutaminyl-L-lysyl-D-alanyl-D-alanine in the cytosol. Undecaprenyl-diphospho-N-acetylmuramoyl-(N-acetylglucosamine)- (EC 6.3.1.2), encoded by AA314_RS46145.
Subsystem: Peptidoglycan Metabolism

- H2O + Benzamide → NH3 + Benzoate in the cytosol. Acylamide aminohydrolase (EC 3.5.1.4), encoded by AA314_RS38545.
- H2O + 4-Nitrophenyl phosphate → Phosphate + PNP in the cytosol. 4-Nitrophenyl phosphate phosphohydrolase (EC 3.1.3.1, 3.1.3.2, 3.1.3.41), encoded by AA314_RS03560 and AA314_RS09245 and AA314_RS53620 and AA314_RS21840 and AA314_RS19820 and AA314_RS21430 and AA314_RS13250.
Subsystem: Aminobenzoate degradation

- D-Glucose [extracellular space] + H+ [extracellular space] ⇌ D-Glucose [cytosol] + H+ [cytosol]. D-glucose transport in via proton symport, encoded by AA314_RS19385.
Subsystem: 1,3-propanediol biosynthesis (engineered)

- 2 H+ + 2 O2- → O2 + H2O2 in the cytosol. Superoxide:superoxide oxidoreductase (EC 1.15.1.1), encoded by (AA314_RS41985 and AA314_RS00325) or (AA314_RS41285 and AA314_RS41700) or AA314_RS41985.
Subsystem: superoxide radicals degradation

- H2O + GTP → Formate + H+ + 7,8-Dihydroneopterin 3'-triphosphate in the cytosol. GTP 7,8-8,9-dihydrolase (EC 3.5.4.16), encoded by AA314_RS32850.
- 1-4-Dihydroxy-2-naphthoate + Farnesylfarnesylgeraniol → CO2 + PPi + 2-Demethylmenaquinol 8 in the cytosol. 1,4-dihydroxy-2-naphthoate octaprenyltransferase (EC 2.5.1.74), no gene assigned.
Subsystem: superpathway of chorismate metabolism

- H2O + Choline sulfate → Sulfate + H+ + Choline in the cytosol. Choline sulfate sulfohydrolase (EC 3.1.6.6), encoded by AA314_RS45235 and AA314_RS13085.
Subsystem: choline-O-sulfate degradation

- H+ + H2CO3 ⇌ H2O + CO2 in the cytosol. carbonate hydro-lyase (carbon-dioxide-forming) (EC 4.2.1.1), encoded by AA314_RS03130 and AA314_RS45525 and AA314_RS45520.
- 2 H2O + NH3 + 6 Cytochrome c3+ ⇌ 8 H+ + Nitrite + 6 Cytochrome c2+ in the cytosol. ammonia:ferricytochrome-c oxidoreductase (EC 1.7.2.2), encoded by AA314_RS02515.
Subsystem: Nitrogen metabolism

- Fumarate + Menaquinol 8 ⇌ Succinate + Menaquinone 8 in the cytosol. fumarate reductase (EC 1.3.99.1), encoded by AA314_RS24685 or AA314_RS10935 or (AA314_RS24690 and AA314_RS24685).
- Fumarate + 2-Demethylmenaquinol 8 ⇌ Succinate + 2-Demethylmenaquinone 8 in the cytosol. fumarate reductase (EC 1.3.99.1), encoded by AA314_RS24685 or AA314_RS10935 or (AA314_RS24690 and AA314_RS24685).
Subsystem: Citric Acid Cycle

- NADH + O2 + 2 H+ + SALC → H2O + NAD + CO2 + Catechol in the cytosol. salicylate,NADH:oxygen oxidoreductase (1-hydroxylating, decarboxylating) (EC 1.14.13.1), encoded by AA314_RS20175 and AA314_RS33985.
Subsystem: Dioxin degradation

- NADH [cytosol] + 4.5 H+ [cytosol] + Ubiquinone-8 [cytosol] ⇌ NAD [cytosol] + 3.5 H+ [extracellular space] + Ubiquinol-8 [cytosol]. NADH dehydrogenase (ubiquinone-8 & 3.5 protons) (EC 1.6.5.3), encoded by AA314_RS10990 and AA314_RS33840 and AA314_RS33825 and AA314_RS33835 and AA314_RS09285 and AA314_RS10995 and AA314_RS33830 and AA314_RS10980 and AA314_RS09280 and AA314_RS33815 and AA314_RS11000 and AA314_RS10970 and AA314_RS33810 and AA314_RS10975 and AA314_RS33845 and AA314_RS10985.
Subsystem: Oxidoreduction of electron transfer metabolites

- Isopentenyldiphosphate + Farnesyldiphosphate → PPi + H+ + trans,trans,cis-Geranylgeranyl diphosphate in the cytosol. Farnesyl diphosphate:Isopentenyl diphosphate farnesyl cistransferase (EC 2.5.1.-), encoded by AA314_RS08220 and AA314_RS35375.
Subsystem: rubber biosynthesis

- 3 H+ + kdo2-lipid a + ADP-L-glycero-D-manno-heptose → ADP + heptosyl-kdo2-lipidA in the cytosol. heptosyltransferase I (LPS core synthesis) (EC 2.4.-.-), no gene assigned.
- ADP-L-glycero-D-manno-heptose + heptosyl-kdo2-lipidA ⇌ ADP + heptosyl-heptosyl-kdo2-lipidA in the cytosol. heptosyltransferase II (LPS core synthesis) (EC 2.-.-.-), encoded by AA314_RS20760.
Subsystem: Lipid A-core biosynthesis (E. coli K-12)

- NADH + H+ + (2E)-Hexadecenoyl-CoA → NAD + Palmitoyl-CoA in the cytosol. acyl-CoA dehydrogenase (hexadecanoyl-CoA), encoded by AA314_RS28540 and AA314_RS36730.
Subsystem: Lipids

- NAD + 6-Phospho-D-gluconate ⇌ NADH + CO2 + D-Ribulose5-phosphate in the cytosol. rxn11040 (EC 1.1.1.343, 1.1.1.44), encoded by AA314_RS09360.
Subsystem: heterolactic fermentation

- ADP [cytosol] + Phosphate [cytosol] + 4 H+ [extracellular space] ⇌ H2O [cytosol] + ATP [cytosol] + 3 H+ [cytosol]. F(1)-ATPase (EC 3.6.3.14, 7.1.2.2), encoded by AA314_RS47205 and AA314_RS06165 and AA314_RS47215 and AA314_RS47780 and AA314_RS47220 and AA314_RS47770.
Subsystem: ATP biosynthesis

- S-Adenosyl-L-methionine + UroporphyrinogenIII ⇌ S-Adenosyl-homocysteine + H+ + Precorrin 1 in the cytosol. S-adenosyl-L-methionine:uroporphyrinogen-III C-methyltransferase (EC 2.1.1.107), encoded by AA314_RS31555.
- S-Adenosyl-L-methionine + Precorrin 1 ⇌ S-Adenosyl-homocysteine + Precorrin 2 in the cytosol. S-adenosyl-L-methionine:precorrin-1 C-methyltransferase (EC 2.1.1.107), encoded by AA314_RS31555.
Subsystem: adenosylcobalamin biosynthesis II (aerobic)

- L-Alanine ⇌ D-Alanine in the cytosol. alanine racemase (EC 5.1.1.1), encoded by AA314_RS04260.
- ATP + 2 D-Alanine → ADP + Phosphate + H+ + Ala-Ala in the cytosol. D-AlanineD-Alanine ligase (ADP-forming) (EC 6.3.2.4), no gene assigned.
Subsystem: D-Alanine metabolism

- ATP + CoA + Acetoacetate → PPi + AMP + H+ + Acetoacetyl-CoA in the cytosol. Acetoacetate:CoA ligase (AMP-forming) (EC 6.2.1.16), encoded by AA314_RS15245 or (AA314_RS04190 and AA314_RS19500 and AA314_RS49935 and AA314_RS41330 and AA314_RS24420 and AA314_RS03325 and AA314_RS19950 and AA314_RS15245 and AA314_RS47120 and AA314_RS44145 and AA314_RS51815 and AA314_RS45450 and AA314_RS08135 and AA314_RS51820 and AA314_RS19840 and AA314_RS54330 and AA314_RS04320 and AA314_RS14870 and AA314_RS24555 and AA314_RS28695 and AA314_RS45405 and AA314_RS46585 and AA314_RS11960 and AA314_RS32835 and AA314_RS48460).
Subsystem: Butanoate metabolism

- NADH + H+ + Ubiquinone-8 → NAD + Ubiquinol-8 in the cytosol. dihydronicotinamide adenine dinucleotide-coenzyme Q reductase (EC 1.6.5.2, 1.6.5.3, 1.6.5.9), encoded by AA314_RS14060 and AA314_RS48880.
- Succinate + Ubiquinone-8 ⇌ Fumarate + Ubiquinol-8 in the cytosol. fumarate reductase complex (i.e. FRD, involved in anaerobic respiration, repressed in aerobic respiration) (EC 1.3.5.1, 1.3.99.1), encoded by AA314_RS24685 or AA314_RS10935 or (AA314_RS24690 and AA314_RS24685).
Subsystem: aerobic respiration I (cytochrome c)

- Isopentenyldiphosphate + Geranylgeranyl diphosphate → PPi + H+ + pendp in the cytosol. geranylgeranyl-diphosphate:isopentenyl-diphosphate transtransferase (EC 2.5.1.81), encoded by AA314_RS25445.
Subsystem: ophiobolin F biosynthesis

- UDP-N-acetylglucosamine + Undecaprenylphosphate ⇌ UMP + Undecaprenyl diphospho N-acetyl-glucosamine in the cytosol. UDP-N-acetyl-D-glucosamine:undecaprenyl-phosphate N-acetyl-D-glucosamine phosphotransferase (EC 2.7.8.33), encoded by AA314_RS39525 and AA314_RS10335.
Subsystem: enterobacterial common antigen biosynthesis

- Isopentenyldiphosphate + pendp → PPi + H+ + all-trans-Hexaprenyl diphosphate in the cytosol. PPTT (EC 2.5.1.-, 2.5.1.33), encoded by AA314_RS25445.
Subsystem: Quinone Biosynthesis

- H2O + ATP + Selenide ⇌ Phosphate + AMP + 2 H+ + Selenophosphate in the cytosol. ATP:selenide, water phosphotransferase (EC 2.7.9.3), encoded by AA314_RS16380.
Subsystem: Selenocompound metabolism

- NADH + H+ + (2E)-Hexenoyl-CoA → NAD + Hexanoyl-CoA in the cytosol. trans-2-hexenoyl-CoA  reductase (NAD+) (EC 1.3.1.44), encoded by AA314_RS28540 and AA314_RS36730.
Subsystem: pyruvate fermentation to hexanol (engineered)

- ATP + CoA + ocdca → PPi + AMP + H+ + strcoa in the cytosol. acyl-coenzyme A ligase (EC 6.2.1.3), encoded by AA314_RS04190 and AA314_RS19500 and AA314_RS49935 and AA314_RS41330 and AA314_RS24420 and AA314_RS03325 and AA314_RS19950 and AA314_RS15245 and AA314_RS47120 and AA314_RS51815 and AA314_RS44145 and AA314_RS45450 and AA314_RS08135 and AA314_RS51820 and AA314_RS19840 and AA314_RS54330 and AA314_RS04320 and AA314_RS24555 and AA314_RS14870 and AA314_RS28695 and AA314_RS45405 and AA314_RS46585 and AA314_RS32835 and AA314_RS11960 and AA314_RS48460.
- ATP + CoA + Myristic acid → PPi + AMP + H+ + Myristoyl-CoA in the cytosol. acyl-coenzyme A ligase (EC 6.2.1.3), encoded by AA314_RS04190 and AA314_RS19500 and AA314_RS49935 and AA314_RS41330 and AA314_RS24420 and AA314_RS03325 and AA314_RS19950 and AA314_RS15245 and AA314_RS47120 and AA314_RS44145 and AA314_RS51815 and AA314_RS45450 and AA314_RS08135 and AA314_RS51820 and AA314_RS19840 and AA314_RS54330 and AA314_RS04320 and AA314_RS14870 and AA314_RS24555 and AA314_RS28695 and AA314_RS45405 and AA314_RS11960 and AA314_RS32835 and AA314_RS46585 and AA314_RS48460.
Subsystem: long-chain fatty acid activation

- Succinate + H+ + Cystathionine ⇌ L-Cysteine + O-Succinyl-L-homoserine in the cytosol. O-Succinyl-L-homoserine succinate-lyase (adding cysteine) (EC 2.5.1.48), encoded by AA314_RS32410 and AA314_RS27115.
Subsystem: Methionine and cysteine metabolism

- NAD + 3-Hydroxyisobutyrate ⇌ NADH + H+ + 3-Oxo-2-methylpropanoate in the cytosol. 3-Hydroxy-2-methylpropanoate:NAD+ oxidoreductase (EC 1.1.1.31), encoded by AA314_RS17600 or (AA314_RS17125 and AA314_RS34325 and AA314_RS17985).
Subsystem: Valine, leucine, and isoleucine metabolism

- Fumarate + FADH2 → FAD + Succinate + H+ in the cytosol. Succinate:(acceptor) oxidoreductase (EC 1.3.99.1), encoded by AA314_RS24690 and AA314_RS24685 and AA314_RS10935.
Subsystem: Carbon fixation pathways in prokaryotes

- NAD + CoA + 2-Oxoglutarate ⇌ NADH + CO2 + Succinyl-CoA in the cytosol. 2-Oxoglutarate dehydrogenase complex (EC 1.2.1.M9, 1.2.4.2, 1.8.1.4), encoded by AA314_RS42560 or AA314_RS42565.
Subsystem: superpathway of cytosolic glycolysis (plants), pyruvate dehydrogenase and TCA cycle

- H+ [extracellular space] + K+ [cytosol] ⇌ H+ [cytosol] + K+ [extracellular space]. potassium transport out via proton antiport (EC 2.A.37.-.-), encoded by AA314_RS48740.
Subsystem: Channel-type facilitator

- H2O + Acrylamide → NH3 + Acrylate in the cytosol. AMID5 (EC 3.5.1.4), encoded by AA314_RS38545.
Subsystem: Styrene degradation

- UDP-glucose + D-glucose-6-phosphate ⇌ UDP + Trehalose 6-phosphate in the cytosol. UDPglucose:D-glucose-6-phosphate 1-alpha-D-glucosyltransferase (EC 2.4.1.15), encoded by AA314_RS12045.
Subsystem: trehalose biosynthesis I

- AMP + Triphosphate ⇌ ADP + PPi in the cytosol. adenylate kinase (Inorganic triphosphate), encoded by AA314_RS23280.
Subsystem: Nucleotide Metabolism

- Arsenite [cytosol] ⇌ Arsenite [extracellular space]. arsenite transporter via uniport, encoded by AA314_RS27605.
Subsystem: arsenic detoxification (mammals)

- S-Dihydroorotate + Ubiquinone-8 → Orotate + Ubiquinol-8 in the cytosol. (S)-dihydroorotate:quinone oxidoreductase (EC 1.3.3.1, 1.3.5.2), encoded by AA314_RS32450.
Subsystem: superpathway of histidine, purine, and pyrimidine biosynthesis

- K+ [extracellular space] ⇌ K+ [cytosol]. Potassium uptake (EC 1.A.1.-.-), encoded by AA314_RS02600.
Subsystem: Transport, Outer Membrane Porin

- H+ [extracellular space] + D-Mannose [extracellular space] ⇌ H+ [cytosol] + D-Mannose [cytosol]. D-mannose transport in via proton symport, encoded by AA314_RS19385.
- Ca2+ [extracellular space] + H+ [cytosol] → Ca2+ [cytosol] + H+ [extracellular space]. calcium transport in/out via proton antiporter (EC 2.A.19.-.-), no gene assigned.
Subsystem: Transport, extracellular

- ATP + Sedoheptulose7-phosphate ⇌ ADP + H+ + Sedoheptulose 1,7-bisphosphate in the cytosol. ATP:Sedoheptulose 7-phosphate 1-phosphotransferase (EC 2.7.1.11), encoded by AA314_RS43890 and AA314_RS12100.
Subsystem: sedoheptulose bisphosphate bypass

- S-Adenosyl-L-methionine + trans-Aconitate ⇌ S-Adenosyl-homocysteine + (E)-3-(Methoxycarbonyl)pent-2-enedioate in the cytosol. S-adenosyl-L-methionine:(E)-prop-1-ene-1,2,3-tricarboxylate 2'-O-methyltransferase (EC 2.1.1.144), encoded by AA314_RS45755.
Subsystem: Alternate Carbon

- NADP + D-glucose-6-phosphate ⇌ NADPH + H+ + 6-phospho-D-glucono-1-5-lactone in the cytosol. D-glucose-6-phosphate:NADP+ 1-oxidoreductase (EC 1.1.1.363, 1.1.1.49), encoded by AA314_RS09370 and AA314_RS15045.
Subsystem: pentose phosphate pathway (oxidative branch) I

- ATP + CoA + octadecenoate → PPi + AMP + Octadecenoyl-CoA in the cytosol. fatty-acid--CoA ligase (octadecenoate), encoded by AA314_RS04190 and AA314_RS19500 and AA314_RS49935 and AA314_RS41330 and AA314_RS24420 and AA314_RS03325 and AA314_RS19950 and AA314_RS15245 and AA314_RS47120 and AA314_RS44145 and AA314_RS51815 and AA314_RS45450 and AA314_RS08135 and AA314_RS51820 and AA314_RS19840 and AA314_RS54330 and AA314_RS04320 and AA314_RS14870 and AA314_RS24555 and AA314_RS28695 and AA314_RS45405 and AA314_RS11960 and AA314_RS32835 and AA314_RS46585 and AA314_RS48460.
Subsystem: Fatty acid activation

- H2O + NADP + p-Hydroxybenzaldehyde → NADPH + 2 H+ + 4-Hydroxybenzoate in the cytosol. 4-Hydroxybenzaldehyde:NADP+ oxidoreductase (EC 1.2.1.7), no gene assigned.
Subsystem: Toluene degradation

- 15 NADPH + Acetyl-CoA + 22 H+ + 8 Malonyl-CoA → 7 H2O + 15 NADP + 9 CoA + 8 CO2 + octadecenoate in the cytosol. b-ketoacyl synthetase (n-C18:1), no gene assigned.
Subsystem: Fatty acid synthesis

- Pyruvate + L-Aspartate4-semialdehyde → 2 H2O + H+ + Dihydrodipicolinate in the cytosol. L-Aspartate-4-semialdehyde hydro-lyase (adding pyruvate and cyclizing) (EC 4.2.1.52), no gene assigned.
Subsystem: L-lysine biosynthesis I

- NADPH + NH3 + 2 H+ + tetrahydrodipicolinate → NADP + meso-2,6-Diaminopimelate in the cytosol. diaminopimelate dehydrogenase, no gene assigned.
Subsystem: Threonine and Lysine Metabolism

- D-glucose-6-phosphate + beta-D-Glucose 1-phosphate → Phosphate + Trehalose 6-phosphate in the cytosol. trehalose 6-phosphate:phosphate b-D-glucosyltransferase (EC 2.4.1.216), no gene assigned.
Subsystem: trehalose degradation III